One subsystem of manualGapfilling (sysbiolux/ISB705MetabolicNetworkModeling), a genome-scale metabolic model of Arabidopsis thaliana: 7 reactions and 12 genes.

1. acetyl-CoA C-acyltransferase, putative / 3-ketoacyl-CoA thiolase, putative
   3alpha,7alpha,12alpha-Trihydroxy-5beta-24-oxocholestanoyl-CoA + CoA_c → Choloyl-CoA + Propanoyl-CoA  (unknownCompartment3)
   Genes: PKT4 or PKT3 or KAT5
   Note: GENE_LIST: AT1G04710 AT2G33150 AT5G48880
Gene Name:
Enzyme Name: acetyl-CoA C-acyltransferase, putative / 3-ketoacyl-CoA thiolase, putative
EC: 2.3.1.16

2. acetyl-CoA C-acyltransferase, putative / 3-ketoacyl-CoA thiolase, putative
   3alpha,7alpha-Dihydroxy-5beta-cholestanoyl-CoA + CoA_c → Chenodeoxycholoyl-CoA + Propanoyl-CoA  (unknownCompartment3)
   Genes: PKT4 or PKT3 or KAT5
   Note: GENE_LIST: AT1G04710 AT2G33150 AT5G48880
Gene Name:
Enzyme Name: acetyl-CoA C-acyltransferase, putative / 3-ketoacyl-CoA thiolase, putative
EC: 2.3.1.16

3. 3-oxo-5-alpha-steroid 4-dehydrogenase, putative / steroid 5-alpha-reductase, putative
   3alpha,7alpha-Dihydroxy-5beta-cholestanoyl-CoA + FAD → 3alpha,7alpha-Dihydroxy-5beta-cholest-24-enoyl-CoA + FADH2  (unknownCompartment3)
   Genes: DET2
   Note: GENE_LIST: AT2G38050
Gene Name:
Enzyme Name: 3-oxo-5-alpha-steroid 4-dehydrogenase, putative / steroid 5-alpha-reductase, putative
EC: 1.3.99.-

4. 3-oxo-5-alpha-steroid 4-dehydrogenase, putative / steroid 5-alpha-reductase, putative
   3alpha,7alpha,12alpha-Trihydroxy-5beta-cholestanoyl-CoA + FAD → 3alpha,7alpha,12alpha-Trihydroxy-5beta-cholest-24-enoyl-CoA + FADH2  (unknownCompartment3)
   Genes: DET2
   Note: GENE_LIST: AT2G38050
Gene Name:
Enzyme Name: 3-oxo-5-alpha-steroid 4-dehydrogenase, putative / steroid 5-alpha-reductase, putative
EC: 1.3.99.-

5. alcohol dehydrogenase, putative
   3alpha,7alpha,26-Trihydroxy-5beta-cholestane + NAD+ → 3alpha,7alpha-Dihydroxy-5beta-cholestan-26-al + NADH  (unknownCompartment3)
   Genes: AT1G22430 or AT1G22440 or AT5G42250 or HOT5
   Note: GENE_LIST: AT1G22430 AT1G22440 AT5G42250 AT5G43940
Gene Name:
Enzyme Name: alcohol dehydrogenase, putative
EC: 1.1.1.284

6. aldehyde dehydrogenase, mitochondrial (ALDH3)
   3alpha,7alpha-Dihydroxy-5beta-cholestan-26-al + H2O_c + NAD+ → 3alpha,7alpha-Dihydroxy-5beta-cholestanate + H+_c + NADH  (unknownCompartment3)
   Genes: ALDH2B7 or ALDH7B4 or ALDH2B4 or ALDH3I1
   Note: GENE_LIST: AT1G23800 AT1G54100 AT3G48000 AT4G34240
Gene Name:
Enzyme Name: aldehyde dehydrogenase, mitochondrial (ALDH3)
EC: 1.2.1.3

7. acetyl-CoA C-acyltransferase, putative / 3-ketoacyl-CoA thiolase, putative
   3alpha,7alpha-Dihydroxy-5beta-24-oxocholestanoyl-CoA + CoA_c → Chenodeoxyglycocholoyl-CoA + Propanoyl-CoA  (unknownCompartment3)
   Genes: PKT4 or PKT3 or KAT5
   Note: GENE_LIST: AT1G04710 AT2G33150 AT5G48880
Gene Name:
Enzyme Name: acetyl-CoA C-acyltransferase, putative / 3-ketoacyl-CoA thiolase, putative
EC: 2.3.1.16

Genes: PKT4, PKT3, KAT5, ALDH2B7, ALDH7B4, ALDH2B4, ALDH3I1, DET2, AT1G22430, AT1G22440, AT5G42250, HOT5

Subsystem: Bile acid biosynthesis